One subsystem of blankName (saracardoso/Metabolic_Models), a genome-scale metabolic model of Homo sapiens: 63 reactions and 50 genes.

- ATP + glycerate => 3-phospho-D-glycerate + ADP + H+ in the cytosol. MAR00457 (EC 2.7.1.31), encoded by GLYCTK. PMID 16753811, 216417, 2537226, 6252205. Closed in the default model.
- 3-phospho-D-glycerate + NAD+ => 3-phosphonooxypyruvate + H+ + NADH in the cytosol. MAR03839 (EC 1.1.1.95), encoded by PHGDH or UBAC2. PMID 14645240. Closed in the default model.
- 3-phosphonooxypyruvate + glutamate => 3-phosphoserine + AKG in the cytosol. MAR03841 (EC 2.6.1.52), encoded by PSAT1. PMID 12633500, 6089514. Closed in the default model.
- 3-phosphoserine + H2O => Pi + serine in the cytosol. MAR03843 (EC 3.1.3.3), encoded by VPS29 or PSPH. PMID 4307821.
- serine + THF => 5,10-methylene-THF + glycine + H2O in the cytosol. MAR03845 (EC 2.1.2.1), encoded by SHMT1. PMID 10762066, 6821365, 8505317. Closed in the default model.
- glycine + SAM => H+ + SAH + sarcosine in the cytosol. MAR03901 (EC 2.1.1.20), encoded by GNMT. PMID 9597750. Closed in the default model.
- formaldehyde + H+ + NADPH + sarcosine <=> dimethylglycine + H2O + NADP+ in the cytosol. MAR04700 (EC 1.5.8.4), encoded by PDPR or DMGDH.
- arginine + glycine <=> guanidinoacetate + ornithine in the cytosol. MAR04582 (EC 2.1.4.1), encoded by GATM. PMID 15465786, 9148748.
- glycine + hexanoyl-CoA => CoA + H+ + Hexanoyl-Glycine in the cytosol. Formation of Hexanoyl-Glycine (EC 2.3.1.13), encoded by GLYAT. PMID 500826, 8283379, 22133302, 8725270. Closed in the default model.
- glycine + Suberyl Coenzyme A => CoA + H+ + Suberyl-Glycine in the cytosol. Formation of Suberyl-Glycine (EC 2.3.1.13), encoded by GLYAT. PMID 2775902, 947635. Closed in the default model.
- serine => H+ + NH3 + pyruvate in the cytosol. MAR03883 (EC 4.3.1.17, 4.3.1.19), encoded by SDS or SDSL or SRR. PMID 4433562. Closed in the default model.
- pyruvate + serine => alanine + hydroxypyruvate in the cytosol. MAR04198 (EC 2.6.1.51), encoded by AGXT. PMID 10347152, 6469715.
- serine => dehydroalanine + H2O in the cytosol. MAR04200 (EC 4.3.1.17, 4.3.1.19), encoded by SDS or SDSL or SRR. PMID 4433562. Closed in the default model.
- dehydroalanine + H2O => H+ + NH3 + pyruvate in the cytosol. MAR03974 (EC 4.3.1.17, 4.3.1.19), encoded by SDS or SDSL or SRR. PMID 15618015, 4156834. Closed in the default model.
- ATP + glycerate => 3-phospho-D-glycerate + ADP + H+ in the mitochondria. MAR00460 (EC 2.7.1.31), encoded by GLYCTK. PMID 16753811, 216417, 2537226, 6252205. Closed in the default model.
- CoA + H+ + isobutyrylglycine => glycine + isobutyryl-CoA in the mitochondria. MAR03750 (EC 2.3.1.13), encoded by GLYAT or GLYATL2 or GLYATL1. PMID 3707752. Closed in the default model.
- CoA + H+ + isovalerylglycine <=> glycine + isovaleryl-CoA in the mitochondria. MAR03771 (EC 2.3.1.13), encoded by GLYAT or GLYATL2 or GLYATL1. PMID 3707752.
- 2-methylbutyryl-CoA + glycine => 2-methylbutyrylglycine + CoA + H+ in the mitochondria. MAR03782 (EC 2.3.1.13), encoded by GLYAT or GLYATL2 or GLYATL1. PMID 3707752. Closed in the default model.
- CoA + L-2-amino-3-oxobutanoic acid <=> acetyl-CoA + glycine in the mitochondria. MAR03847 (EC 2.3.1.29), encoded by GCAT.
- acetyl-CoA + glycine => CoA + H+ + Acetyl-Glycine in the mitochondria. Acetylation of Glycine, no gene assigned. PMID 24816252.
- acetyl-CoA + threonine => CoA + H+ + Acetyl-Threonine in the mitochondria. Acetylation of Threonine, no gene assigned. PMID 24816252. Closed in the default model.
- acetyl-CoA + homoserine => CoA + H+ + Acetylhomoserine in the mitochondria. Acetylation of Homoserine, no gene assigned. PMID 24816252. Closed in the default model.
- glycine + H+ + succinyl-CoA => 5-aminolevulinate + CO2 + CoA in the mitochondria. MAR04742 (EC 2.3.1.37), encoded by ALAS1 or ALAS2 or CPNE7. PMID 7592562. Closed in the default model.
- 5,10-methylene-THF + glycine + H2O <=> serine + THF in the mitochondria. MAR04792 (EC 2.1.2.1), encoded by SHMT2. PMID 10762066, 6821365, 8505317.
- S-aminomethyldihydrolipoamide + THF => 5,10-methylene-THF + dihydrolipoamide + H+ + NH3 in the mitochondria. MAR08434 (EC 1.8.1.4, 2.1.2.10), encoded by DLD and GCSH and AMT and GLDC.
- H+ + lipoamide + NADH <=> dihydrolipoamide + NAD+ in the mitochondria. MAR06409 (EC 1.8.1.4, 2.1.2.10), encoded by DLD and GCSH and AMT and GLDC. PMID 2643922.
- S-aminomethyldihydrolipoylprotein + THF => 5,10-methylene-THF + dihydrolipoylprotein + H+ + NH3 in the mitochondria. MAR08436 (EC 1.8.1.4, 2.1.2.10), encoded by DLD and GCSH and AMT and GLDC.
- H+ + lipoylprotein + NADH <=> dihydrolipoylprotein + NAD+ in the mitochondria. MAR08437 (EC 1.8.1.4, 2.1.2.10), encoded by DLD and GCSH and AMT and GLDC.
- glycine + H+ + lipoamide => CO2 + S-aminomethyldihydrolipoamide in the mitochondria. MAR08433 (EC 1.8.1.4, 2.1.2.10), encoded by DLD and GCSH and AMT and GLDC.
- glycine + H+ + lipoylprotein => CO2 + S-aminomethyldihydrolipoylprotein in the mitochondria. MAR08435 (EC 1.4.4.2), encoded by DLD and GCSH and AMT and GLDC.
- glycine + propanoyl-CoA => CoA + H+ + Propionyl-Glycine in the mitochondria. Formation of Propionyl-Glycine (EC 2.3.1.13), encoded by GLYAT. Closed in the default model.
- glycine + tiglyl-CoA => CoA + H+ + Tiglyl Glycine in the mitochondria. Formation of Tiglylglycine (EC 2.3.1.13), encoded by GLYAT. Closed in the default model.
- FADH2 + methacrylyl-CoA <=> FAD + isobutyryl-CoA in the mitochondria. MAR03752 (EC 1.3.8.5), encoded by ACADSB.
- 3-methylcrotonoylglycine + CoA + H+ => 3-methylcrotonyl-CoA + glycine in the mitochondria. MAR03772 (EC 2.3.1.13), encoded by GLYAT or GLYATL2 or GLYATL1. PMID 657530, 11406611. Closed in the default model.
- 3-methylcrotonyl-CoA + FADH2 => FAD + isovaleryl-CoA in the mitochondria. MAR03770 (EC 1.3.8.5), encoded by ACADSB. Closed in the default model.
- 2-methylbutyryl-CoA + FAD <=> FADH2 + tiglyl-CoA in the mitochondria. MAR03784 (EC 1.3.8.5), encoded by ACADSB.
- H2O + O2 + sarcosine => formaldehyde + glycine + H2O2 in the peroxisome. MAR03849 (EC 1.5.3.1, 1.5.99.1), encoded by SARDH or PIPOX. Closed in the default model.
- glycine + H2O + O2 => glyoxalate + H+ + H2O2 + NH3 in the peroxisome. MAR04789 (EC 1.4.3.3), encoded by DAO. Closed in the default model.
- alanine + glyoxalate => glycine + pyruvate in the peroxisome. MAR04791 (EC 2.6.1.44), encoded by AGXT. Closed in the default model.
- pyruvate + serine => alanine + hydroxypyruvate in the peroxisome. MAR04467 (EC 2.6.1.51), encoded by AGXT. Closed in the default model.
- aminoacetone + H2O + O2 => H+ + H2O2 + methylglyoxal + NH3 in the cytosol. MAR03852 (EC 1.4.3.21), encoded by AOC3. Closed in the default model.
- H+ + methylglyoxal + NADH => D-lactaldehyde + NAD+ in the cytosol. MAR03856 (EC 1.1.1.79, 1.1.1.81), encoded by GRHPR.
- H+ + L-2-amino-3-oxobutanoic acid => aminoacetone + CO2 in the mitochondria. MAR03860, no gene assigned.
- 2-amino-3-oxoadipate + CoA => glycine + succinyl-CoA in the mitochondria. MAR03939 (EC 2.3.1.37), encoded by ALAS1 or ALAS2 or CPNE7. PMID 7592562. Closed in the default model.
- H2O + N-acetyl-L-alanine => acetate + alanine in the cytosol. MAR04199 (EC 3.5.1.14), encoded by ABHD14A-ACY1 or ACY1. PMID 9518469. Closed in the default model.
- ATP + creatine <=> ADP + creatine-phosphate + H+ in the cytosol. MAR04584 (EC 2.7.3.2), encoded by CKM or CKMT2 or CKB or CKMT1A or CKMT1B.
- choline + NAD+ => betaine_aldehyde + H+ + NADH in the cytosol. MAR04696 (EC 1.1.99.1), encoded by CHDH.
- betaine_aldehyde + H2O + NAD+ => betaine + 2 H+ + NADH in the cytosol. MAR04697 (EC 1.2.1.8), encoded by ALDH7A1. PMID 10505788, 7646513.
- betaine + homocysteine => dimethylglycine + methionine in the cytosol. MAR04699 (EC 2.1.1.5), encoded by BHMT2 or BHMT. Closed in the default model.
- betaine_aldehyde + H2O + NADP+ => betaine + 2 H+ + NADPH in the cytosol. MAR04698 (EC 1.2.1.8), encoded by ALDH7A1. PMID 10505788, 7646513. Closed in the default model.
- alanine + glyoxalate => glycine + pyruvate in the mitochondria. MAR04788 (EC 2.6.1.44), encoded by AGXT2 or AGXT. Closed in the default model.
- dimethylglycine + FAD + H2O => FADH2 + formaldehyde + sarcosine in the mitochondria. MAR08439 (EC 1.5.8.4), encoded by DMGDH. Closed in the default model.
- choline + FAD => betaine_aldehyde + FADH2 in the mitochondria. MAR08441 (EC 1.1.99.1), encoded by CHDH. Closed in the default model.
- betaine_aldehyde + H2O + NAD+ => betaine + 2 H+ + NADH in the mitochondria. MAR08440 (EC 1.2.1.8), encoded by ALDH7A1. Closed in the default model.
- ATP + homoserine => ADP + H+ + O-phospho-L-homoserine in the cytosol. MAR09718 (EC 2.7.1.39), no gene assigned.
- H2O + O-phospho-L-homoserine => Pi + threonine in the cytosol. MAR09486 (EC 4.2.3.1), encoded by THNSL1.
- threonine => acetaldehyde + glycine in the cytosol. MAR04284, no gene assigned. Closed in the default model.
- threonine => 2-oxobutyrate + H+ + NH3 in the cytosol. MAR04348 (EC 4.3.1.19), encoded by SDS or SDSL. Closed in the default model.
- 2-oxobutyrate + CoA + NAD+ => CO2 + NADH + propanoyl-CoA in the cytosol. MAR08442 (EC 1.2.7.2), no gene assigned. Closed in the default model.
- 6 ATP + 6 glutamate + THF => 6 ADP + 6 H+ + 6 Pi + THF-hexaglutamate in the cytosol. MAR05392 (EC 6.3.2.17), encoded by FPGS. PMID 16859665, 2645826, 2695555, 7027025, 7142207.
- 6 H2O + THF-hexaglutamate => 6 glutamate + THF in the cytosol. MAR05393 (EC 3.4.19.9), encoded by GGH. PMID 12909365, 16859665.
- glyoxalate + H+ + NADPH <=> glycolate + NADP+ in the cytosol. MAR07702 (EC 1.1.1.79, 1.1.1.81), encoded by GRHPR.
- glycolate + O2 => glyoxalate + H2O2 in the cytosol. MAR07703 (EC 1.1.3.15), encoded by HAO1 or HAO2. Closed in the default model.

Genes: GLYCTK, GLYAT, GLYATL2, GLYATL1, ACADSB, PHGDH, UBAC2, PSAT1, VPS29, PSPH, SHMT1, GCAT, SARDH, PIPOX, AOC3, GRHPR, SDS, SDSL, SRR, GNMT, ALAS1, ALAS2, CPNE7, AGXT, ABHD14A-ACY1, ACY1, GATM, CKM, CKMT2, CKB, CKMT1A, CKMT1B, CHDH, ALDH7A1, BHMT2, BHMT, PDPR, DMGDH, AGXT2, DAO, SHMT2, FPGS, GGH, DLD, GCSH, AMT, GLDC, HAO1, HAO2, THNSL1

Subsystem: Glycine, serine and threonine metabolism